benzoate biosynthesis II (CoA-independent, non-beta-oxidative) in an organism or community that the file does not name
Subsystem of filtered-Reactions.tbl (DriesClose/Validation-PaRMMoSaHN), a genome-scale metabolic model of an organism or community that the file does not name. It holds 6 reactions and 2 genes.

1. 4-hydroxybenzaldehyde:NAD+ oxidoreductase, EC 1.2.1.28
   H2O + NAD + p-Hydroxybenzaldehyde <=> 2 H+ + NADH + 4-Hydroxybenzoate  (cytosol)

2. Benzaldehyde:NAD+ oxidoreductase, EC 1.2.1.28
   H2O + NAD + Benzaldehyde <=> 2 H+ + NADH + Benzoate  (cytosol)
   Genes: KMAKEL_18435 or KMAKEL_18440

3. p-Methylbenzaldehyde:NADP+ oxidoreductase, EC 1.2.1.7
   H2O + NADP + p-Tolualdehyde <=> 2 H+ + NADPH + Toluate  (cytosol)
   Genes: KMAKEL_18435 or KMAKEL_18440

4. rxn03934, EC 1.2.1.7
   H2O + NADP + o-Tolualdehyde <=> 2 H+ + NADPH + o-Toluate  (cytosol)
   Genes: KMAKEL_18435 or KMAKEL_18440

5. rxn03935, EC 1.2.1.7
   H2O + NADP + m-Tolualdehyde <=> 2 H+ + NADPH + m-toluate  (cytosol)
   Genes: KMAKEL_18435 or KMAKEL_18440

6. 3-hydroxybenzaldehyde:NAD+ oxidoreductase, EC 1.2.1.28
   H2O + NAD + 3-Hydroxybenzaldehyde <=> 2 H+ + NADH + 3-Hydroxybenzoate  (cytosol)